A KEGG organism pathway
Organism: Cryptobacterium curtum (Prokaryotes > Bacteria > Actinomycetota > Cryptobacterium)
Derived from the reference map by orthology, which does not show that the pathway is active here.

## Reaction sequence 1
1) Acetyl-[acyl-carrier protein] + Malonyl-[acyl-carrier protein] => Acetoacetyl-[acp]. Acetyl-[acyl-carrier protein] + Malonyl-[acyl-carrier protein] <=> Acetoacetyl-[acp] + CO2 + Acyl-carrier protein (R04355, EC 2.3.1.179). Catalysed by 3-oxoacyl-[acyl-carrier-protein] synthase II: Ccur_11120.
2) Acetoacetyl-[acp] => (3R)-3-Hydroxybutanoyl-[acyl-carrier protein]. (3R)-3-Hydroxybutanoyl-[acyl-carrier protein] + NADP+ <=> Acetoacetyl-[acp] + NADPH + H+ (R04533, EC 1.1.1.100). Catalysed by 3-oxoacyl-[acyl-carrier protein] reductase: Ccur_11130.
3) (3R)-3-Hydroxybutanoyl-[acyl-carrier protein] => But-2-enoyl-[acyl-carrier protein]. (3R)-3-Hydroxybutanoyl-[acyl-carrier protein] <=> But-2-enoyl-[acyl-carrier protein] + H2O (R04428, EC 4.2.1.59). Catalysed by 3-hydroxyacyl-[acyl-carrier-protein] dehydratase: Ccur_11110.
4) But-2-enoyl-[acyl-carrier protein] => Butyryl-[acp]. Butyryl-[acp] + NAD+ <=> But-2-enoyl-[acyl-carrier protein] + NADH + H+ (R04429, EC 1.3.1.9). Catalysed by enoyl-[acyl-carrier protein] reductase II: Ccur_11150.
5) Butyryl-[acp] + Malonyl-[acyl-carrier protein] => 3-Oxohexanoyl-[acp]. Butyryl-[acp] + Malonyl-[acyl-carrier protein] <=> 3-Oxohexanoyl-[acp] + CO2 + Acyl-carrier protein (R04952, EC 2.3.1.179). Catalysed by 3-oxoacyl-[acyl-carrier-protein] synthase II: Ccur_11120.
6) 3-Oxohexanoyl-[acp] => (3R)-3-Hydroxyhexanoyl-[acyl-carrier protein]. (3R)-3-Hydroxyhexanoyl-[acyl-carrier protein] + NADP+ <=> 3-Oxohexanoyl-[acp] + NADPH + H+ (R04953, EC 1.1.1.100). Catalysed by 3-oxoacyl-[acyl-carrier protein] reductase: Ccur_11130.
7) (3R)-3-Hydroxyhexanoyl-[acyl-carrier protein] => trans-Hex-2-enoyl-[acp]. (3R)-3-Hydroxyhexanoyl-[acyl-carrier protein] <=> trans-Hex-2-enoyl-[acp] + H2O (R04954, EC 4.2.1.59). Catalysed by 3-hydroxyacyl-[acyl-carrier-protein] dehydratase: Ccur_11110.
8) trans-Hex-2-enoyl-[acp] => Hexanoyl-[acp]. Hexanoyl-[acp] + NAD+ <=> trans-Hex-2-enoyl-[acp] + NADH + H+ (R04955, EC 1.3.1.9). Catalysed by enoyl-[acyl-carrier protein] reductase II: Ccur_11150.
9) Hexanoyl-[acp] + Malonyl-[acyl-carrier protein] => 3-Oxooctanoyl-[acp]. Hexanoyl-[acp] + Malonyl-[acyl-carrier protein] <=> 3-Oxooctanoyl-[acp] + CO2 + Acyl-carrier protein (R04957, EC 2.3.1.179). Catalysed by 3-oxoacyl-[acyl-carrier-protein] synthase II: Ccur_11120.
10) 3-Oxooctanoyl-[acp] => (3R)-3-Hydroxyoctanoyl-[acyl-carrier protein]. (3R)-3-Hydroxyoctanoyl-[acyl-carrier protein] + NADP+ <=> 3-Oxooctanoyl-[acp] + NADPH + H+ (R04536, EC 1.1.1.100). Catalysed by 3-oxoacyl-[acyl-carrier protein] reductase: Ccur_11130.
11) (3R)-3-Hydroxyoctanoyl-[acyl-carrier protein] => trans-Oct-2-enoyl-[acp]. (3R)-3-Hydroxyoctanoyl-[acyl-carrier protein] <=> trans-Oct-2-enoyl-[acp] + H2O (R04537, EC 4.2.1.59). Catalysed by 3-hydroxyacyl-[acyl-carrier-protein] dehydratase: Ccur_11110.
12) trans-Oct-2-enoyl-[acp] => Octanoyl-[acp]. Octanoyl-[acp] + NAD+ <=> trans-Oct-2-enoyl-[acp] + NADH + H+ (R04958, EC 1.3.1.9). Catalysed by enoyl-[acyl-carrier protein] reductase II: Ccur_11150.
13) Octanoyl-[acp] + Malonyl-[acyl-carrier protein] => 3-Oxodecanoyl-[acp]. Octanoyl-[acp] + Malonyl-[acyl-carrier protein] <=> 3-Oxodecanoyl-[acp] + CO2 + Acyl-carrier protein (R04960, EC 2.3.1.179). Catalysed by 3-oxoacyl-[acyl-carrier-protein] synthase II: Ccur_11120.
14) 3-Oxodecanoyl-[acp] => (3R)-3-Hydroxydecanoyl-[acyl-carrier protein]. (3R)-3-Hydroxydecanoyl-[acyl-carrier protein] + NADP+ <=> 3-Oxodecanoyl-[acp] + NADPH (R04534, EC 1.1.1.100). Catalysed by 3-oxoacyl-[acyl-carrier protein] reductase: Ccur_11130.
15) (3R)-3-Hydroxydecanoyl-[acyl-carrier protein] => trans-Dec-2-enoyl-[acp]. (3R)-3-Hydroxydecanoyl-[acyl-carrier protein] <=> trans-Dec-2-enoyl-[acp] + H2O (R04535, EC 4.2.1.59). Catalysed by 3-hydroxyacyl-[acyl-carrier-protein] dehydratase: Ccur_11110.
16) trans-Dec-2-enoyl-[acp] => Decanoyl-[acp]. Decanoyl-[acp] + NAD+ <=> trans-Dec-2-enoyl-[acp] + NADH + H+ (R04961, EC 1.3.1.9). Catalysed by enoyl-[acyl-carrier protein] reductase II: Ccur_11150.
17) Decanoyl-[acp] + Malonyl-[acyl-carrier protein] => 3-Oxododecanoyl-[acp]. Decanoyl-[acp] + Malonyl-[acyl-carrier protein] <=> 3-Oxododecanoyl-[acp] + CO2 + Acyl-carrier protein (R04963, EC 2.3.1.179). Catalysed by 3-oxoacyl-[acyl-carrier-protein] synthase II: Ccur_11120.
18) 3-Oxododecanoyl-[acp] => (3R)-3-Hydroxydodecanoyl-[acyl-carrier protein]. (3R)-3-Hydroxydodecanoyl-[acyl-carrier protein] + NADP+ <=> 3-Oxododecanoyl-[acp] + NADPH + H+ (R04964, EC 1.1.1.100). Catalysed by 3-oxoacyl-[acyl-carrier protein] reductase: Ccur_11130.
19) (3R)-3-Hydroxydodecanoyl-[acyl-carrier protein] => trans-Dodec-2-enoyl-[acp]. (3R)-3-Hydroxydodecanoyl-[acyl-carrier protein] <=> trans-Dodec-2-enoyl-[acp] + H2O (R04965, EC 4.2.1.59). Catalysed by 3-hydroxyacyl-[acyl-carrier-protein] dehydratase: Ccur_11110.
20) trans-Dodec-2-enoyl-[acp] => Dodecanoyl-[acyl-carrier protein]. Dodecanoyl-[acyl-carrier protein] + NAD+ <=> trans-Dodec-2-enoyl-[acp] + NADH + H+ (R04724, EC 1.3.1.9). Catalysed by enoyl-[acyl-carrier protein] reductase II: Ccur_11150.
21) Dodecanoyl-[acyl-carrier protein] + Malonyl-[acyl-carrier protein] => 3-Oxotetradecanoyl-[acp]. Dodecanoyl-[acyl-carrier protein] + Malonyl-[acyl-carrier protein] <=> 3-Oxotetradecanoyl-[acp] + CO2 + Acyl-carrier protein (R04726, EC 2.3.1.179). Catalysed by 3-oxoacyl-[acyl-carrier-protein] synthase II: Ccur_11120.
22) 3-Oxotetradecanoyl-[acp] => (3R)-3-Hydroxytetradecanoyl-[acyl-carrier protein]. (3R)-3-Hydroxytetradecanoyl-[acyl-carrier protein] + NADP+ <=> 3-Oxotetradecanoyl-[acp] + NADPH + H+ (R04566, EC 1.1.1.100). Catalysed by 3-oxoacyl-[acyl-carrier protein] reductase: Ccur_11130.
23) (3R)-3-Hydroxytetradecanoyl-[acyl-carrier protein] => trans-Tetradec-2-enoyl-[acp]. (3R)-3-Hydroxytetradecanoyl-[acyl-carrier protein] <=> trans-Tetradec-2-enoyl-[acp] + H2O (R04568, EC 4.2.1.59). Catalysed by 3-hydroxyacyl-[acyl-carrier-protein] dehydratase: Ccur_11110.
24) trans-Tetradec-2-enoyl-[acp] => Tetradecanoyl-[acp]. Tetradecanoyl-[acp] + NAD+ <=> trans-Tetradec-2-enoyl-[acp] + NADH + H+ (R04966, EC 1.3.1.9). Catalysed by enoyl-[acyl-carrier protein] reductase II: Ccur_11150.
25) Tetradecanoyl-[acp] + Malonyl-[acyl-carrier protein] => 3-Oxohexadecanoyl-[acp]. Tetradecanoyl-[acp] + Malonyl-[acyl-carrier protein] <=> 3-Oxohexadecanoyl-[acp] + CO2 + Acyl-carrier protein (R04968, EC 2.3.1.179). Catalysed by 3-oxoacyl-[acyl-carrier-protein] synthase II: Ccur_11120.
26) 3-Oxohexadecanoyl-[acp] => (3R)-3-Hydroxypalmitoyl-[acyl-carrier protein]. (3R)-3-Hydroxypalmitoyl-[acyl-carrier protein] + NADP+ <=> 3-Oxohexadecanoyl-[acp] + NADPH + H+ (R04543, EC 1.1.1.100). Catalysed by 3-oxoacyl-[acyl-carrier protein] reductase: Ccur_11130.
27) (3R)-3-Hydroxypalmitoyl-[acyl-carrier protein] => trans-Hexadec-2-enoyl-[acp]. (3R)-3-Hydroxypalmitoyl-[acyl-carrier protein] <=> trans-Hexadec-2-enoyl-[acp] + H2O (R04544, EC 4.2.1.59). Catalysed by 3-hydroxyacyl-[acyl-carrier-protein] dehydratase: Ccur_11110.
28) trans-Hexadec-2-enoyl-[acp] => Hexadecanoyl-[acp]. Hexadecanoyl-[acp] + NAD+ <=> trans-Hexadec-2-enoyl-[acp] + NADH + H+ (R04969, EC 1.3.1.9). Catalysed by enoyl-[acyl-carrier protein] reductase II: Ccur_11150.

## Reaction sequence 2 (genes listed for only part of it)
1) Acetyl-CoA => Malonyl-CoA. ATP + Acetyl-CoA + HCO3- <=> ADP + Orthophosphate + Malonyl-CoA (R00742, EC 6.4.1.2). Catalysed by acetyl-CoA carboxylase biotin carboxyl carrier protein: Ccur_01980.
2) Malonyl-CoA => Malonyl-[acyl-carrier protein]. Malonyl-CoA + Acyl-carrier protein <=> CoA + Malonyl-[acyl-carrier protein] (R01626, EC 2.3.1.39). Catalysed by [acyl-carrier-protein] S-malonyltransferase: Ccur_11140.
3) From the substrate of step 1: Acetyl-CoA => Acetyl-[acyl-carrier protein]. Reaction R01624. No gene is listed for this step.
4) Acetyl-[acyl-carrier protein] + Malonyl-[acyl-carrier protein] => Acetoacetyl-[acp]. Reaction R04355 (Ccur_11120), as in step 1 of reaction sequence 1.
- Alternative to steps 3-4: Acetyl-CoA + Malonyl-[acyl-carrier protein] => Acetoacetyl-[acp]. Acetyl-CoA + Malonyl-[acyl-carrier protein] <=> Acetoacetyl-[acp] + CoA + CO2 (R10707, EC 2.3.1.180). Catalysed by 3-oxoacyl-[acyl-carrier-protein] synthase III: Ccur_11180.

## Further reactions
- Hexadecanoyl-[acp] => 3-Oxostearoyl-[acp]. Hexadecanoyl-[acp] + Malonyl-[acyl-carrier protein] <=> 3-Oxostearoyl-[acp] + Acyl-carrier protein + CO2 (R07762, EC 2.3.1.179). Catalysed by 3-oxoacyl-[acyl-carrier-protein] synthase II: Ccur_11120.
- 3-Oxostearoyl-[acp] => (3R)-3-Hydroxyoctadecanoyl-[acyl-carrier protein]. 3-Oxostearoyl-[acp] + NADPH + H+ <=> (3R)-3-Hydroxyoctadecanoyl-[acyl-carrier protein] + NADP+ (R07763, EC 1.1.1.100). Catalysed by 3-oxoacyl-[acyl-carrier protein] reductase: Ccur_11130.
- (3R)-3-Hydroxyoctadecanoyl-[acyl-carrier protein] => (2E)-Octadecenoyl-[acp]. (3R)-3-Hydroxyoctadecanoyl-[acyl-carrier protein] <=> (2E)-Octadecenoyl-[acp] + H2O (R07764, EC 2.3.1.-, 4.2.1.-). Catalysed by 3-hydroxyacyl-[acyl-carrier-protein] dehydratase: Ccur_11110.
- (2E)-Octadecenoyl-[acp] => Octadecanoyl-[acyl-carrier protein]. (2E)-Octadecenoyl-[acp] + NADH + H+ <=> Octadecanoyl-[acyl-carrier protein] + NAD+ (R07765, EC 1.3.1.9). Catalysed by enoyl-[acyl-carrier protein] reductase II: Ccur_11150.

Name of this pathway: Fatty acid metabolism - Cryptobacterium curtum
KEGG pathway ccu01212
Class: Pathway map

## Modules complete in this genome
- Fatty acid biosynthesis, elongation (M00083)
